Path2Models BMID000000141724: Carbon fixation pathways in prokaryotes
Organism: Methylomonas methanica (strain MC09)
26 reactions and 68 genes.
The model assigns no subsystems; reactions are grouped by the KEGG pathway of their KEGG reaction, so a group may be only a fragment of its pathway. Arrows are two-way because the pipeline did not curate directions.

reaction | equation | compartment | EC | gene rule | PMID
MNXR4958_i: Succinate:CoA ligase (ADP-forming) | ADP + phosphate + succinyl-CoA(5-) ⇌ CoA + succinate(2-) + ATP | intracellular | 6.2.1.4, 6.2.1.5 | Metme_0541 or Metme_0542 | -
MNXR55430_i: Succinate:(acceptor) oxidoreductase | H(+) + succinate(2-) + FAD ⇌ H(+) + FADH2 + fumarate(2-) | intracellular | 1.3.5.1, 1.3.99.1 | Metme_2139 or Metme_2140 or Metme_2141 or Metme_2142 | -
MNXR2338_i: (S)-malate hydro-lyase (fumarate-forming) | H2O + fumarate(2-) ⇌ (S)-malate | intracellular | 4.2.1.2 | Metme_4526 or MetaCyc_GH4A_4576_MONOMER | -
MNXR3464_i: (S)-malate:NAD+ oxidoreductase | H(+) + NADH(2-) + oxaloacetate ⇌ NAD(+) + (S)-malate | intracellular | 1.1.1.299, 1.1.1.37, 1.1.1.38 | Metme_2714 | -
MNXR14596_i: succinyl-CoA:malate CoA-transferase | succinyl-CoA(5-) + (S)-malate ⇌ (S)-malyl-CoA + succinate(2-) | intracellular | 2.8.3.- | Metme_2693 or Metme_2694 or Metme_0541 or Metme_0542 | -
MNXR3644_i: 5-methyltetrahydrofolate:NAD+ oxidoreductase | H(+) + NADH(2-) + (6R)-5,10-methylenetetrahydrofolate ⇌ 5-methyltetrahydrofolate(2-) + NAD(+) | intracellular | 1.5.1.20 | Metme_3114 or Metme_4491 or MetaCyc_GH4A_3138_MONOMER or MetaCyc_GH4A_4528_MONOMER or MetaCyc_GH4A_4541_MONOMER | -
MNXR30609_i: isocitrate hydro-lyase (cis-aconitate-forming) | H2O + cis-aconitate(3-) ⇌ isocitrate(3-) | intracellular | 4.2.1.3 | Metme_2548 | -
MNXR31729_i: Isocitrate:NADP+ oxidoreductase (decarboxylating) | CO(2) + 2-oxoglutarate + NADPH ⇌ NADP(+) + isocitrate(3-) | intracellular | 1.1.1.42 | Metme_4271 or Metme_2550 | -
MNXR6148_i: formate:NADP+ oxidoreductase | formate + NADP(+) ⇌ CO(2) + NADPH | intracellular | 1.2.1.2, 1.2.1.43 | Metme_1244 or Metme_1246 or Metme_1247 or Metme_1248 or MetaCyc_GH4A_1266_MONOMER or MetaCyc_GH4A_1268_MONOMER | -
MNXR4381_i: phosphate:oxaloacetate carboxy-lyase (adding phosphate;phosphoenolpyruvate-forming) | H(+) + oxaloacetate + phosphate ⇌ CO(2) + H2O + phosphoenolpyruvate | intracellular | 4.1.1.31 | Metme_3258 | -
MNXR56605_i: pyruvate:ferredoxin 2-oxidoreductase (CoA-acetylating) | H(+) + CO(2) + reduced ferredoxin + acetyl-CoA(4-) ⇌ CoA + oxidized ferredoxin + pyruvate | intracellular | 1.2.7.-, 1.2.7.1 | Metme_4450 or Metme_4451 or Metme_4454 or Metme_2776 | -
MNXR3972_i: 2-oxoglutarate:ferredoxin oxidoreductase (decarboxylating) | 2 H(+) + CO(2) + 2 reduced ferredoxin + succinyl-CoA(5-) ⇌ CoA + 2 oxidized ferredoxin + 2-oxoglutarate | intracellular | 1.2.7.3 | Metme_1899 or Metme_1900 or Metme_4454 | -
MNXR4389_i: ATP:pyruvate,phosphate phosphotransferase | pyruvate + ATP + phosphate ⇌ H(+) + diphosphate(3-) + AMP + phosphoenolpyruvate | intracellular | 2.7.9.1 | Metme_2200 or MetaCyc_GH4A_2223_MONOMER | -
MNXR4414_i: ATP:pyruvate,water phosphotransferase | H2O + pyruvate + ATP ⇌ 2 H(+) + AMP + phosphoenolpyruvate + phosphate | intracellular | 2.7.9.2 | Metme_3072 or Metme_3734 or MetaCyc_GH4A_3096_MONOMER | -
MNXR453_i: Acetate:CoA ligase (AMP-forming) | diphosphate(3-) + AMP + acetyl-CoA(4-) ⇌ CoA + acetate + ATP | intracellular | 6.2.1.1 | Metme_2399 or MetaCyc_GH4A_2423_MONOMER | -
MNXR390_i: ATP:acetate phosphotransferase | acetyl phosphate(2-) + ADP ⇌ acetate + ATP | intracellular | 2.7.2.1, 2.7.2.15 | Metme_2768 or MetaCyc_GH4A_2793_MONOMER | -
MNXR4112_i: Pyruvate:carbon-dioxide ligase (ADP-forming) | pyruvate + ATP + bicarbonate ⇌ H(+) + oxaloacetate + ADP + phosphate | intracellular | 6.4.1.1 | Metme_2679 or Metme_2680 or Metme_2681 or MetaCyc_GH4A_1767_MONOMER | -
MNXR389_i: acetyl-CoA:oxaloacetate C-acetyltransferase [(pro-S)-carboxymethyl-forming, ADP-phosphorylating] | CoA + citrate + ATP ⇌ acetyl-CoA(4-) + oxaloacetate + ADP + phosphate | intracellular | 2.3.3.8, 4.1.3.6 | Metme_0307 or Metme_1120 or Metme_2137 or Metme_2695 | -
MNXR358_i: Acetyl-CoA:carbon-dioxide ligase (ADP-forming) | H(+) + malonyl-CoA(5-) + ADP + phosphate ⇌ acetyl-CoA(4-) + ATP + bicarbonate | intracellular | 6.4.1.2 | Metme_0607 or Metme_1743 or Metme_1744 or Metme_3400 | -
MNXR4502_i: acetyl-CoA:phosphate acetyltransferase | CoA + acetyl phosphate(2-) ⇌ acetyl-CoA(4-) + phosphate | intracellular | 2.3.1.8 | Metme_2766 or MetaCyc_GH4A_2791_MONOMER | -
MNXR7118_i: (3S)-citryl-CoA oxaloacetate-lyase (acetyl-CoA-forming) | acetyl-CoA(4-) + oxaloacetate ⇌ (3S)-citryl-CoA(6-) | intracellular | 4.1.3.34 | MetaCyc_GH4A_2720_MONOMER | -
MNXR3642_i: 5,10-methylenetetrahydrofolate:NADP+ oxidoreductase | (6R)-5,10-methylenetetrahydrofolate + NADP(+) ⇌ (6R)-5,10-methenyltetrahydrofolate + NADPH | intracellular | 1.5.1.5 | MetaCyc_GH4A_2740_MONOMER or MetaCyc_GH4A_3963_MONOMER or MetaCyc_GH4A_3964_MONOMER | -
MNXR3641_i: 5,10-Methenyltetrahydrofolate 5-hydrolase (decyclizing) | H2O + (6R)-5,10-methenyltetrahydrofolate ⇌ H(+) + 10-formyltetrahydrofolate(2-) | intracellular | 3.5.4.9, 6.3.4.3 | MetaCyc_GH4A_3991_MONOMER | -
MNXR2319_i: Formate:tetrahydrofolate ligase (ADP-forming) | ATP + formate + (6S)-5,6,7,8-tetrahydrofolate ⇌ 10-formyltetrahydrofolate(2-) + ADP + phosphate | intracellular | 3.5.4.9, 6.3.4.3 | Metme_2184 or Metme_3115 or Metme_1080 or Metme_1471 or MetaCyc_GH4A_2207_MONOMER or MetaCyc_GH4A_3139_MONOMER | -
MNXR8993_i: 3-hydroxypropionate:NADP+ oxidoreductase | H(+) + 3-oxopropanoate + NADPH ⇌ NADP(+) + 3-hydroxypropanoate | intracellular | 1.1.1.-, 1.1.1.298 | MetaCyc_GH4A_396_MONOMER | -
MNXR443_i: citrate hydro-lyase (cis-aconitate-forming) | H2O + cis-aconitate(3-) ⇌ citrate | intracellular | 4.2.1.3, 4.2.1.4 | Metme_2548 or MetaCyc_GH4A_2571_MONOMER | -